Organism: Homo sapiens
Category: Metabolite Pathway / Metabolic

Summary:
A triglyceride (TG, triacylglycerol, TAG, or triacylglyceride) is an ester derived from glycerol and three fatty acids. Triglycerides are the main constituents of body fat in humans and other animals, as well as vegetable fat. They are also present in the blood to enable the bidirectional transference of adipose fat and blood glucose from the liver, and are a major component of human skin oils. (Wikipedia) De novo biosynthesis of triglycerides is also known as the phosphatidic acid pathway, and it is mainly associated with the liver and adipose tissue. All membrane-localized enzymes are coloured dark green in the image. First, dihydroxyacetone phosphate (or glycerone phosphate) from glycolysis is used by the cytosolic enzyme glycerol-3-phosphate dehydrogenase [NAD(+)] to synthesize sn-glycerol 3-phosphate. Second, the mitochondrial outer membrane enzyme glycerol-3-phosphate acyltransferase esterifies an acyl-group to the sn-1 position of sn-glycerol 3-phosphate to form 1-acyl-sn-glycerol 3-phosphate (lysophosphatidic acid or LPA). The next three steps are localized to the endoplasmic reticulum membrane. The enzyme 1-acyl-sn-glycerol-3-phosphate acyltransferase converts LPA into phosphatidic acid (1,2-diacyl-sn-glycerol 3-phosphate) by esterifying an acyl-group to the sn-2 position of the glycerol backbone. Next, magnesium-dependent phosphatidate phosphatase catalyzes the conversion of phosphatidic acid into diacylglycerol. Last, the enzyme diacylglycerol O-acyltransferase synthesizes triacylglycerol from diacylglycerol and a fatty acyl-CoA.

Proteins:
Glycerol-3-phosphate acyltransferase 1, mitochondrial (GPAM, Q9HCL2); Glycerol-3-phosphate dehydrogenase [NAD(+)], cytoplasmic (GPD1, P21695); 1-acyl-sn-glycerol-3-phosphate acyltransferase alpha (AGPAT1, Q99943); Diacylglycerol O-acyltransferase 1 (DGAT1, O75907); Phosphatidate phosphatase LPIN1 (LPIN1, Q14693)

Metabolites:
Coenzyme A; DG(20:3(5Z,8Z,11Z)/16:0/0:0); Dihydroxyacetone phosphate; Glycerol 3-phosphate; Hydrogen Ion; LPA(20:3(5Z,8Z,11Z)/0:0); Meadoyl-CoA; NAD; NADH; PA(20:3(5Z,8Z,11Z)/16:0); Palmityl-CoA; Phosphate; TG(20:3(5Z,8Z,11Z)/16:0/18:3(9Z,12Z,15Z)); Water; alpha-Linolenoyl-CoA

Reactions and transport:
1. NADH + Dihydroxyacetone phosphate + Hydrogen Ion => NAD + Glycerol 3-phosphate; catalyst: Glycerol-3-phosphate dehydrogenase [NAD(+)], cytoplasmic (GPD1)
2. Meadoyl-CoA + Glycerol 3-phosphate => Coenzyme A + LPA(20:3(5Z,8Z,11Z)/0:0); catalyst: Glycerol-3-phosphate acyltransferase 1, mitochondrial (GPAM)
3. Palmityl-CoA + LPA(20:3(5Z,8Z,11Z)/0:0) => Coenzyme A + PA(20:3(5Z,8Z,11Z)/16:0); catalyst: 1-acyl-sn-glycerol-3-phosphate acyltransferase alpha (AGPAT1)
4. Water + PA(20:3(5Z,8Z,11Z)/16:0) => DG(20:3(5Z,8Z,11Z)/16:0/0:0) + Phosphate; catalyst: Phosphatidate phosphatase LPIN1 (LPIN1)
5. DG(20:3(5Z,8Z,11Z)/16:0/0:0) + alpha-Linolenoyl-CoA => Coenzyme A + TG(20:3(5Z,8Z,11Z)/16:0/18:3(9Z,12Z,15Z)); catalyst: Diacylglycerol O-acyltransferase 1 (DGAT1)

Linked pathways:
Glycolysis via Dihydroxyacetone phosphate

References:
PMID 18238778, PMID 21873652, PMID 16214399, PMID 8944226, PMID 24549054, PMID 7772607, PMID 14702039, PMID 17974005

Pathway: De Novo Triacylglycerol Biosynthesis TG(20:3(5Z,8Z,11Z)/16:0/18:3(9Z,12Z,15Z)) (SMP0023033, PW023908)